Gut microbiome atlas model msp_0479: Aminobenzoate degradation
Organism: [Eubacterium] sp. Marseille-P5640 (metagenomic species pangenome msp_0479)
3 reactions.
The model file names no subsystems; reactions are grouped by the subsystem or pathway that their identifiers have in BiGG, VMH, KEGG or MetaCyc, so a group may be only a fragment of its pathway.

1. 4-Hydroxybenzoate carboxy-lyase (rxn00921), EC 4.1.1.61
   H+ + 4-Hydroxybenzoate -> CO2 + Phenol  (cytosol)

2. 4-Nitrophenyl phosphate phosphohydrolase (rxn02166), EC 3.1.3.1, 3.1.3.2, 3.1.3.41
   H2O + 4-Nitrophenyl phosphate -> Phosphate + H+ + PNP  (cytosol)

3. Acylamide aminohydrolase (rxn03869), EC 3.5.1.4
   H2O + Benzamide -> NH3 + Benzoate  (cytosol)